Transport reactions in Homo sapiens (part 9 of 21)
Subsystem of blankName (saracardoso/Metabolic_Models), a genome-scale metabolic model of Homo sapiens. It holds 4034 reactions and 586 genes.

reaction | equation | compartment | EC | gene rule | PMID
MAR10410: Transport of W-Hydroxyl Arachidonic Acid, Diffusion | 10-HETE [cytosol] → 10-HETE [extracellular] | several | - | - | - Closed in the default model.
MAR02400: Resistance-Nodulation-Cell Division (Rnd) Tcdb:2.A.60.1.5 | HCO3- [cytosol] + S-glutathionyl-ethacrynic acid [cytosol] + 10-HETE [extracellular] → 10-HETE [cytosol] + HCO3- [extracellular] + S-glutathionyl-ethacrynic acid [extracellular] | several | - | SLCO1B1 | 11076396, 14579113 Closed in the default model.
MAR02402: Resistance-Nodulation-Cell Division (Rnd) Tcdb:2.A.60.1.2 | GSH [cytosol] + HCO3- [cytosol] + 10-HETE [extracellular] → 10-HETE [cytosol] + GSH [extracellular] + HCO3- [extracellular] | several | - | SLCO2A1 | 11076394, 11076396, 14579113 Closed in the default model.
MAR02404: Organic Anion Transporter 5 Utilized Transport | 10-HETE [extracellular] → 10-HETE [cytosol] | several | - | SLC22A10 | 11023036, 12739169, 12856180, 12883891, 1554704, 18021224, 4553030, 793184, 8725559, 8781017 Closed in the default model.
MAR06135 | dehydroepiandrosterone sulfate [extracellular] + HCO3- [cytosol] + S-glutathionyl-ethacrynic acid [cytosol] → dehydroepiandrosterone sulfate [cytosol] + HCO3- [extracellular] + S-glutathionyl-ethacrynic acid [extracellular] | several | - | SLCO1B1 | 14579113, 11076396 Closed in the default model.
MAR06249 | dehydroepiandrosterone sulfate [extracellular] → dehydroepiandrosterone sulfate [cytosol] | several | - | ABCC11 or SLCO2B1 | 12883891, 12856180, 11023036, 1554704, 18021224, 4553030, 793184, 8725559, 8781017, 12739169 Closed in the default model.
MAR08847 | dehydroepiandrosterone sulfate [extracellular] + HCO3- [cytosol] → dehydroepiandrosterone sulfate [cytosol] + HCO3- [extracellular] | several | - | SLCO1A2 or SLCO1B3 or SLCO1B1 or SLCO2B1 | - Closed in the default model.
MAR04862 | Pi [mitochondria] + succinate [cytosol] → Pi [cytosol] + succinate [mitochondria] | several | - | SLC25A10 | 14598172, 10585886, 4424886, 4441366, 5099217, 8329439
MAR06987 | succinate [cytosol] ⇌ succinate [peroxisome] | several | - | - | -
MAR04977 | acetoacetate [cytosol] + H+ [cytosol] → acetoacetate [mitochondria] + H+ [mitochondria] | several | - | SLC16A1 | 12739169, 18305372 Closed in the default model.
MAR00056: Acetoacetate Intracellular Transport Unknown Mechanism | acetoacetate [cytosol] ⇌ acetoacetate [peroxisome] | several | 2.3.1.16 | - | -
MAR05016 | (R)-3-hydroxybutanoate [cytosol] + H+ [cytosol] → (R)-3-hydroxybutanoate [mitochondria] + H+ [mitochondria] | several | - | SLC16A1 | 12739169, 18305372 Closed in the default model.
MAR05015 | (R)-3-hydroxybutanoate [mitochondria] + H+ [inner mitochondria] → (R)-3-hydroxybutanoate [cytosol] + H+ [mitochondria] | several | - | - | -
MAR09832: Transport of L-2-Aminoadipate | L-2-aminoadipate [extracellular] ⇌ L-2-aminoadipate [cytosol] | several | - | - | -
MAR05442 | ATP [cytosol] + GSH [cytosol] + H2O [cytosol] → ADP [cytosol] + GSH [extracellular] + H+ [cytosol] + Pi [cytosol] | several | - | ABCC5 | - Closed in the default model.
MAR06231 | GSH [cytosol] + HCO3- [cytosol] + prostaglandin D2 [extracellular] → GSH [extracellular] + HCO3- [extracellular] + prostaglandin D2 [cytosol] | several | - | SLCO2A1 | 11076394, 11076396, 14579113 Closed in the default model.
MAR06236 | GSH [cytosol] + HCO3- [cytosol] + prostaglandin F2alpha [extracellular] → GSH [extracellular] + HCO3- [extracellular] + prostaglandin F2alpha [cytosol] | several | - | SLCO2A1 | 11076394, 11076396, 14579113 Closed in the default model.
MAR04940 | GSH [cytosol] + Pi [mitochondria] → GSH [mitochondria] + Pi [cytosol] | several | - | SLC25A10 | 15845418, 16600197, 9639574
MAR09014 | GSH [cytosol] → GSH [peroxisome] | several | - | - | -
MAR01035 | GSH [cytosol] ⇌ GSH [endoplasmic reticulum] | several | - | - | -
MAR02382: Utilized Transport | GSH [cytosol] → GSH [extracellular] | several | 1.8.1.9 | - | 15845416 Closed in the default model.
MAR08660 | cholate [extracellular] + 2 Na+ [extracellular] → cholate [cytosol] + 2 Na+ [cytosol] | several | - | SLC10A1 or SLC10A2 | - Closed in the default model.
MAR01666 | cholate [mitochondria] → cholate [cytosol] | several | 6.2.1.7 | SLC27A5 or SLC27A2 | 12543708
MAR01679 | 5beta-cholestane-3alpha,7alpha-diol [cytosol] → 5beta-cholestane-3alpha,7alpha-diol [mitochondria] | several | - | - | 12543708 Closed in the default model.
MAR01694 | 3alpha,7alpha-dihydroxy-5beta-cholestanate [cytosol] → 3alpha,7alpha-dihydroxy-5beta-cholestanate [mitochondria] | several | 2.3.1.176, 2.3.1.16 | ACAA1 or HADHB or MYO5B or ACAA2 | 12543708 Closed in the default model.
MAR00221: Lipid, Flip-Flop Intracellular Transport | 3alpha,7alpha-dihydroxy-5beta-cholestanate [mitochondria] → 3alpha,7alpha-dihydroxy-5beta-cholestanate [peroxisome] | several | 4.1.1.34 | - | 12840657 Closed in the default model.
MAR01695 | 3alpha,7alpha-dihydroxy-5beta-cholestanate [cytosol] → 3alpha,7alpha-dihydroxy-5beta-cholestanate [endoplasmic reticulum] | several | - | - | 12543708 Closed in the default model.
MAR01696 | 3alpha,7alpha-dihydroxy-5beta-cholestanate [cytosol] + ATP [cytosol] + H2O [cytosol] → 3alpha,7alpha-dihydroxy-5beta-cholestanate [peroxisome] + ADP [cytosol] + H+ [cytosol] + Pi [cytosol] | several | - | ABCD3 | 17173541 Closed in the default model.
MAR01701 | 25(R)DHCA-CoA [cytosol] ⇌ 25(R)DHCA-CoA [peroxisome] | several | - | - | 12543708
MAR01702 | 25(R)DHCA-CoA [endoplasmic reticulum] + 2 ATP [endoplasmic reticulum] + 2 H2O [endoplasmic reticulum] → 25(R)DHCA-CoA [peroxisome] + 2 ADP [endoplasmic reticulum] + 2 H+ [endoplasmic reticulum] + 2 Pi [endoplasmic reticulum] | several | - | - | 12543708, 17034878 Closed in the default model.
MAR01717 | chenodeoxycholoyl-CoA [cytosol] ⇌ chenodeoxycholoyl-CoA [peroxisome] | several | - | - | 10884298, 6469982
MAR01725 | chenodeoxycholoyl-CoA [cytosol] → chenodeoxycholoyl-CoA [endoplasmic reticulum] | several | - | - | 10884298, 6469982 Closed in the default model.
MAR01744 | 5beta-cholestan-3alpha,7alpha,12alpha,24(S)-tetrol [cytosol] → 5beta-cholestan-3alpha,7alpha,12alpha,24(S)-tetrol [mitochondria] | several | - | - | 12543708 Closed in the default model.
MAR01745 | 5beta-cholestan-3alpha,7alpha,24(S)-triol [cytosol] → 5beta-cholestan-3alpha,7alpha,24(S)-triol [mitochondria] | several | - | - | 12543708 Closed in the default model.
MAR01752 | tetraHCA [mitochondria] → tetraHCA [cytosol] | several | - | - | 12543708 Closed in the default model.
MAR01753 | 3,7,24THCA [mitochondria] → 3,7,24THCA [cytosol] | several | - | - | 12543708 Closed in the default model.
MAR01758 | 25(R)TetraHCA-CoA [cytosol] → 25(R)TetraHCA-CoA [peroxisome] | several | - | - | 12543708 Closed in the default model.
MAR01759 | 3,7,24THCA-CoA [cytosol] → 3,7,24THCA-CoA [peroxisome] | several | - | - | 12543708 Closed in the default model.
MAR01764 | 27-hydroxycholesterol [cytosol] → 27-hydroxycholesterol [mitochondria] | several | - | - | - Closed in the default model.
MAR01772 | 5beta-cholestane-3alpha,7alpha,12alpha,26-tetrol [cytosol] → 5beta-cholestane-3alpha,7alpha,12alpha,26-tetrol [mitochondria] | several | - | - | 12543708 Closed in the default model.
MAR01774 | 5beta-cholestane-3alpha,7alpha,26-triol [cytosol] → 5beta-cholestane-3alpha,7alpha,26-triol [mitochondria] | several | - | - | 12543708 Closed in the default model.
MAR01854 | chenodiol [cytosol] → chenodiol [endoplasmic reticulum] | several | - | - | 15975683 Closed in the default model.
MAR01857 | 2 ATP [peroxisome] + 2 H2O [peroxisome] + taurocholate [peroxisome] → 2 ADP [peroxisome] + 2 H+ [peroxisome] + 2 Pi [peroxisome] + taurocholate [extracellular] | several | - | - | 12663868, 14716480, 15209530, 15297262, 1599411, 17416343, 9068608 Closed in the default model.
MAR01855 | Na+ [extracellular] + taurocholate [extracellular] → Na+ [cytosol] + taurocholate [cytosol] | several | - | SLC10A1 | 6469982 Closed in the default model.
MAR01731: Bile Acid Intracellular Transport | taurocholate [extracellular] → taurocholate [cytosol] | several | 6.2.1.5 | - | - Closed in the default model.
MAR09906: Bile Acid Transport by ABCa8 | ATP [cytosol] + H2O [cytosol] + taurocholate [extracellular] → ADP [cytosol] + H+ [cytosol] + Pi [cytosol] + taurocholate [cytosol] | several | - | ABCA8 | - Closed in the default model.
MAR01861 | 2 ATP [peroxisome] + 2 H2O [peroxisome] + taurochenodeoxycholate [peroxisome] → 2 ADP [peroxisome] + 2 H+ [peroxisome] + 2 Pi [peroxisome] + taurochenodeoxycholate [extracellular] | several | - | - | 15297262, 17416343 Closed in the default model.
MAR01733: Bile Acid Intracellular Transport | taurochenodeoxycholate [extracellular] → taurochenodeoxycholate [cytosol] | several | 4.2.1.17 | - | - Closed in the default model.
MAR04271 | NADH [mitochondria] + NADP+ [mitochondria] + H+ [inner mitochondria] → H+ [mitochondria] + NAD+ [mitochondria] + NADPH [mitochondria] | several | 1.6.1.1, 1.6.1.2 | NNT | 10216162, 12223207
MAR00004 | 1-acylglycerol-chylomicron pool [extracellular] → 1-acylglycerol-chylomicron pool [cytosol] | several | - | - | - Closed in the default model.
MAR00015 | NEFA blood pool in → 0.0048 (10Z)-heptadecenoic acid + 0.0016 (11Z,14Z)-eicosadienoic acid + 0.0016 (11Z,14Z,17Z)-eicosatrienoic acid + 0.0001 (13Z)-eicosenoic acid + 0.0001 (13Z)-octadecenoic acid + 0.0001 (13Z,16Z)-docosadienoic acid + 0.0001 (4Z,7Z,10Z,13Z,16Z)-DPA + 0.0001 (6Z,9Z)-octadecadienoic acid + 0.0001 (6Z,9Z,12Z,15Z,18Z)-TPA + 0.0001 (6Z,9Z,12Z,15Z,18Z,21Z)-THA + 0.0001 (7Z)-octadecenoic acid + 0.0001 (7Z)-tetradecenoic acid + 0.0001 (9E)-tetradecenoic acid + 0.0001 (9Z,12Z,15Z,18Z)-TTA + 0.0001 (9Z,12Z,15Z,18Z,21Z)-TPA + 0.0001 10,13,16,19-docosatetraenoic acid + 0.0001 10,13,16-docosatriynoic acid + 0.0001 12,15,18,21-tetracosatetraenoic acid + 0.0001 13,16,19-docosatrienoic acid + 0.0001 7-palmitoleic acid + 0.0001 8,11-eicosadienoic acid + 0.0001 9-eicosenoic acid + 0.0001 9-heptadecylenic acid + 0.0017 adrenic acid + 0.0137 arachidonate + 0.0007 behenic acid + 0.0005 cerotic acid + 0.0001 cis-cetoleic acid + 0.0002 cis-erucic acid + 0.0001 cis-gondoic acid + 0.0001 cis-vaccenic acid + 0.0046 DHA + 0.0025 dihomo-gamma-linolenate + 0.0019 DPA + 0.0011 eicosanoate + 0.0001 elaidate + 0.002 EPA + 0.0048 gamma-linolenate + 0.0001 henicosanoic acid + 0.0034 lauric acid + 0.0012 lignocerate + 0.071 linoleate + 0.0005 linolenate + 0.0056 margaric acid + 0.0005 mead acid + 0.0283 myristic acid + 0.0003 nervonic acid + 0.0001 nonadecylic acid + 0.3746 oleate + 0.0001 omega-3-arachidonic acid + 0.2949 palmitate + 0.0686 palmitolate + 0.003 pentadecylic acid + 0.0001 physeteric acid + 0.1031 stearate + 0.0001 stearidonic acid + 0.0002 tricosanoic acid + 0.0001 tridecylic acid + 0.0001 ximenic acid | extracellular | - | - | - Closed in the default model.
MAR00240 | (10Z)-heptadecenoic acid [extracellular] → (10Z)-heptadecenoic acid [cytosol] | several | - | SLC27A6 or FABP3 or SLC27A1 or CD36 or SLC27A3 or FABP2 or FABP1 or FABP7 or FABP5 or SLC27A4 or FABP6 or FABP4 or FABP12 or FABP9 | - Closed in the default model.
MAR00243 | (10Z)-heptadecenoic acid [cytosol] + ATP [cytosol] + H2O [cytosol] → (10Z)-heptadecenoic acid [extracellular] + ADP [cytosol] + H+ [cytosol] + Pi [cytosol] | several | - | ABCA1 | -
MAR00428 | (11Z,14Z)-eicosadienoic acid [extracellular] → (11Z,14Z)-eicosadienoic acid [cytosol] | several | - | SLC27A6 or FABP3 or SLC27A1 or CD36 or SLC27A3 or FABP2 or FABP1 or FABP7 or FABP5 or SLC27A4 or FABP6 or FABP4 or FABP12 or FABP9 | -
MAR00431 | (11Z,14Z)-eicosadienoic acid [cytosol] + ATP [cytosol] + H2O [cytosol] → (11Z,14Z)-eicosadienoic acid [extracellular] + ADP [cytosol] + H+ [cytosol] + Pi [cytosol] | several | - | ABCA1 | - Closed in the default model.
MAR00380 | (11Z,14Z,17Z)-eicosatrienoic acid [extracellular] → (11Z,14Z,17Z)-eicosatrienoic acid [cytosol] | several | - | SLC27A6 or FABP3 or SLC27A1 or CD36 or SLC27A3 or FABP2 or FABP1 or FABP7 or FABP5 or SLC27A4 or FABP6 or FABP4 or FABP12 or FABP9 | -
MAR00383 | (11Z,14Z,17Z)-eicosatrienoic acid [cytosol] + ATP [cytosol] + H2O [cytosol] → (11Z,14Z,17Z)-eicosatrienoic acid [extracellular] + ADP [cytosol] + H+ [cytosol] + Pi [cytosol] | several | - | ABCA1 | - Closed in the default model.
MAR00288 | (13Z)-eicosenoic acid [extracellular] → (13Z)-eicosenoic acid [cytosol] | several | - | SLC27A6 or FABP3 or SLC27A1 or CD36 or SLC27A3 or FABP2 or FABP1 or FABP7 or FABP5 or SLC27A4 or FABP6 or FABP4 or FABP12 or FABP9 | -
MAR00291 | (13Z)-eicosenoic acid [cytosol] + ATP [cytosol] + H2O [cytosol] → (13Z)-eicosenoic acid [extracellular] + ADP [cytosol] + H+ [cytosol] + Pi [cytosol] | several | - | ABCA1 | - Closed in the default model.
MAR00254 | (13Z)-octadecenoic acid [extracellular] → (13Z)-octadecenoic acid [cytosol] | several | - | SLC27A6 or FABP3 or SLC27A1 or CD36 or SLC27A3 or FABP2 or FABP1 or FABP7 or FABP5 or SLC27A4 or FABP6 or FABP4 or FABP12 or FABP9 | - Closed in the default model.
MAR00257 | (13Z)-octadecenoic acid [cytosol] + ATP [cytosol] + H2O [cytosol] → (13Z)-octadecenoic acid [extracellular] + ADP [cytosol] + H+ [cytosol] + Pi [cytosol] | several | - | ABCA1 | - Closed in the default model.
MAR00432 | (13Z,16Z)-docosadienoic acid [extracellular] → (13Z,16Z)-docosadienoic acid [cytosol] | several | - | SLC27A6 or FABP3 or SLC27A1 or CD36 or SLC27A3 or FABP2 or FABP1 or FABP7 or FABP5 or SLC27A4 or FABP6 or FABP4 or FABP12 or FABP9 | - Closed in the default model.
MAR00435 | (13Z,16Z)-docosadienoic acid [cytosol] + ATP [cytosol] + H2O [cytosol] → (13Z,16Z)-docosadienoic acid [extracellular] + ADP [cytosol] + H+ [cytosol] + Pi [cytosol] | several | - | ABCA1 | - Closed in the default model.
MAR00424 | (4Z,7Z,10Z,13Z,16Z)-DPA [extracellular] → (4Z,7Z,10Z,13Z,16Z)-DPA [cytosol] | several | - | SLC27A6 or FABP3 or SLC27A1 or CD36 or SLC27A3 or FABP2 or FABP1 or FABP7 or FABP5 or SLC27A4 or FABP6 or FABP4 or FABP12 or FABP9 | -
MAR00427 | (4Z,7Z,10Z,13Z,16Z)-DPA [cytosol] + ATP [cytosol] + H2O [cytosol] → (4Z,7Z,10Z,13Z,16Z)-DPA [extracellular] + ADP [cytosol] + H+ [cytosol] + Pi [cytosol] | several | - | ABCA1 | - Closed in the default model.
MAR00274 | (6Z,9Z)-octadecadienoic acid [extracellular] → (6Z,9Z)-octadecadienoic acid [cytosol] | several | - | SLC27A6 or FABP3 or SLC27A1 or CD36 or SLC27A3 or FABP2 or FABP1 or FABP7 or FABP5 or SLC27A4 or FABP6 or FABP4 or FABP12 or FABP9 | - Closed in the default model.
MAR00277 | (6Z,9Z)-octadecadienoic acid [cytosol] + ATP [cytosol] + H2O [cytosol] → (6Z,9Z)-octadecadienoic acid [extracellular] + ADP [cytosol] + H+ [cytosol] + Pi [cytosol] | several | - | ABCA1 | - Closed in the default model.
MAR00420 | (6Z,9Z,12Z,15Z,18Z)-TPA [extracellular] → (6Z,9Z,12Z,15Z,18Z)-TPA [cytosol] | several | - | SLC27A6 or FABP3 or SLC27A1 or CD36 or SLC27A3 or FABP2 or FABP1 or FABP7 or FABP5 or SLC27A4 or FABP6 or FABP4 or FABP12 or FABP9 | -
MAR00423 | (6Z,9Z,12Z,15Z,18Z)-TPA [cytosol] + ATP [cytosol] + H2O [cytosol] → (6Z,9Z,12Z,15Z,18Z)-TPA [extracellular] + ADP [cytosol] + H+ [cytosol] + Pi [cytosol] | several | - | ABCA1 | - Closed in the default model.
MAR00372 | (6Z,9Z,12Z,15Z,18Z,21Z)-THA [extracellular] → (6Z,9Z,12Z,15Z,18Z,21Z)-THA [cytosol] | several | - | SLC27A6 or FABP3 or SLC27A1 or CD36 or SLC27A3 or FABP2 or FABP1 or FABP7 or FABP5 or SLC27A4 or FABP6 or FABP4 or FABP12 or FABP9 | -
MAR00375 | (6Z,9Z,12Z,15Z,18Z,21Z)-THA [cytosol] + ATP [cytosol] + H2O [cytosol] → (6Z,9Z,12Z,15Z,18Z,21Z)-THA [extracellular] + ADP [cytosol] + H+ [cytosol] + Pi [cytosol] | several | - | ABCA1 | - Closed in the default model.
MAR00270 | (7Z)-octadecenoic acid [extracellular] → (7Z)-octadecenoic acid [cytosol] | several | - | SLC27A6 or FABP3 or SLC27A1 or CD36 or SLC27A3 or FABP2 or FABP1 or FABP7 or FABP5 or SLC27A4 or FABP6 or FABP4 or FABP12 or FABP9 | - Closed in the default model.
MAR00273 | (7Z)-octadecenoic acid [cytosol] + ATP [cytosol] + H2O [cytosol] → (7Z)-octadecenoic acid [extracellular] + ADP [cytosol] + H+ [cytosol] + Pi [cytosol] | several | - | ABCA1 | - Closed in the default model.
MAR00203 | (7Z)-tetradecenoic acid [extracellular] → (7Z)-tetradecenoic acid [cytosol] | several | - | SLC27A6 or FABP3 or SLC27A1 or CD36 or SLC27A3 or FABP2 or FABP1 or FABP7 or FABP5 or SLC27A4 or FABP6 or FABP4 or FABP12 or FABP9 | - Closed in the default model.
MAR00207 | (7Z)-tetradecenoic acid [cytosol] + ATP [cytosol] + H2O [cytosol] → (7Z)-tetradecenoic acid [extracellular] + ADP [cytosol] + H+ [cytosol] + Pi [cytosol] | several | - | ABCA1 | -
MAR00199 | (9E)-tetradecenoic acid [extracellular] → (9E)-tetradecenoic acid [cytosol] | several | - | SLC27A6 or FABP3 or SLC27A1 or CD36 or SLC27A3 or FABP2 or FABP1 or FABP7 or FABP5 or SLC27A4 or FABP6 or FABP4 or FABP12 or FABP9 | - Closed in the default model.
MAR00202 | (9E)-tetradecenoic acid [cytosol] + ATP [cytosol] + H2O [cytosol] → (9E)-tetradecenoic acid [extracellular] + ADP [cytosol] + H+ [cytosol] + Pi [cytosol] | several | - | ABCA1 | - Closed in the default model.
MAR00416 | (9Z,12Z,15Z,18Z)-TTA [extracellular] → (9Z,12Z,15Z,18Z)-TTA [cytosol] | several | - | SLC27A6 or FABP3 or SLC27A1 or CD36 or SLC27A3 or FABP2 or FABP1 or FABP7 or FABP5 or SLC27A4 or FABP6 or FABP4 or FABP12 or FABP9 | - Closed in the default model.
MAR00419 | (9Z,12Z,15Z,18Z)-TTA [cytosol] + ATP [cytosol] + H2O [cytosol] → (9Z,12Z,15Z,18Z)-TTA [extracellular] + ADP [cytosol] + H+ [cytosol] + Pi [cytosol] | several | - | ABCA1 | - Closed in the default model.
MAR00368 | (9Z,12Z,15Z,18Z,21Z)-TPA [extracellular] → (9Z,12Z,15Z,18Z,21Z)-TPA [cytosol] | several | - | SLC27A6 or FABP3 or SLC27A1 or CD36 or SLC27A3 or FABP2 or FABP1 or FABP7 or FABP5 or SLC27A4 or FABP6 or FABP4 or FABP12 or FABP9 | - Closed in the default model.
MAR00371 | (9Z,12Z,15Z,18Z,21Z)-TPA [cytosol] + ATP [cytosol] + H2O [cytosol] → (9Z,12Z,15Z,18Z,21Z)-TPA [extracellular] + ADP [cytosol] + H+ [cytosol] + Pi [cytosol] | several | - | ABCA1 | - Closed in the default model.
MAR00388 | 10,13,16,19-docosatetraenoic acid [extracellular] → 10,13,16,19-docosatetraenoic acid [cytosol] | several | - | SLC27A6 or FABP3 or SLC27A1 or CD36 or SLC27A3 or FABP2 or FABP1 or FABP7 or FABP5 or SLC27A4 or FABP6 or FABP4 or FABP12 or FABP9 | -
MAR00391 | 10,13,16,19-docosatetraenoic acid [cytosol] + ATP [cytosol] + H2O [cytosol] → 10,13,16,19-docosatetraenoic acid [extracellular] + ADP [cytosol] + H+ [cytosol] + Pi [cytosol] | several | - | ABCA1 | - Closed in the default model.
MAR00436 | 10,13,16-docosatriynoic acid [extracellular] → 10,13,16-docosatriynoic acid [cytosol] | several | - | SLC27A6 or FABP3 or SLC27A1 or CD36 or SLC27A3 or FABP2 or FABP1 or FABP7 or FABP5 or SLC27A4 or FABP6 or FABP4 or FABP12 or FABP9 | - Closed in the default model.
MAR00439 | 10,13,16-docosatriynoic acid [cytosol] + ATP [cytosol] + H2O [cytosol] → 10,13,16-docosatriynoic acid [extracellular] + ADP [cytosol] + H+ [cytosol] + Pi [cytosol] | several | - | ABCA1 | - Closed in the default model.
MAR00392 | 12,15,18,21-tetracosatetraenoic acid [extracellular] → 12,15,18,21-tetracosatetraenoic acid [cytosol] | several | - | SLC27A6 or FABP3 or SLC27A1 or CD36 or SLC27A3 or FABP2 or FABP1 or FABP7 or FABP5 or SLC27A4 or FABP6 or FABP4 or FABP12 or FABP9 | - Closed in the default model.
MAR00395 | 12,15,18,21-tetracosatetraenoic acid [cytosol] + ATP [cytosol] + H2O [cytosol] → 12,15,18,21-tetracosatetraenoic acid [extracellular] + ADP [cytosol] + H+ [cytosol] + Pi [cytosol] | several | - | ABCA1 | -
MAR00384 | 13,16,19-docosatrienoic acid [extracellular] → 13,16,19-docosatrienoic acid [cytosol] | several | - | SLC27A6 or FABP3 or SLC27A1 or CD36 or SLC27A3 or FABP2 or FABP1 or FABP7 or FABP5 or SLC27A4 or FABP6 or FABP4 or FABP12 or FABP9 | - Closed in the default model.
MAR00387 | 13,16,19-docosatrienoic acid [cytosol] + ATP [cytosol] + H2O [cytosol] → 13,16,19-docosatrienoic acid [extracellular] + ADP [cytosol] + H+ [cytosol] + Pi [cytosol] | several | - | ABCA1 | -
MAR00232 | 7-palmitoleic acid [extracellular] → 7-palmitoleic acid [cytosol] | several | - | SLC27A6 or FABP3 or SLC27A1 or CD36 or SLC27A3 or FABP2 or FABP1 or FABP7 or FABP5 or SLC27A4 or FABP6 or FABP4 or FABP12 or FABP9 | - Closed in the default model.
MAR00235 | 7-palmitoleic acid [cytosol] + ATP [cytosol] + H2O [cytosol] → 7-palmitoleic acid [extracellular] + ADP [cytosol] + H+ [cytosol] + Pi [cytosol] | several | - | ABCA1 | -
MAR00300 | 8,11-eicosadienoic acid [extracellular] → 8,11-eicosadienoic acid [cytosol] | several | - | SLC27A6 or FABP3 or SLC27A1 or CD36 or SLC27A3 or FABP2 or FABP1 or FABP7 or FABP5 or SLC27A4 or FABP6 or FABP4 or FABP12 or FABP9 | - Closed in the default model.
MAR00303 | 8,11-eicosadienoic acid [cytosol] + ATP [cytosol] + H2O [cytosol] → 8,11-eicosadienoic acid [extracellular] + ADP [cytosol] + H+ [cytosol] + Pi [cytosol] | several | - | ABCA1 | - Closed in the default model.
MAR00296 | 9-eicosenoic acid [extracellular] → 9-eicosenoic acid [cytosol] | several | - | SLC27A6 or FABP3 or SLC27A1 or CD36 or SLC27A3 or FABP2 or FABP1 or FABP7 or FABP5 or SLC27A4 or FABP6 or FABP4 or FABP12 or FABP9 | -
MAR00299 | 9-eicosenoic acid [cytosol] + ATP [cytosol] + H2O [cytosol] → 9-eicosenoic acid [extracellular] + ADP [cytosol] + H+ [cytosol] + Pi [cytosol] | several | - | ABCA1 | - Closed in the default model.
MAR00244 | 9-heptadecylenic acid [extracellular] → 9-heptadecylenic acid [cytosol] | several | - | SLC27A6 or FABP3 or SLC27A1 or CD36 or SLC27A3 or FABP2 or FABP1 or FABP7 or FABP5 or SLC27A4 or FABP6 or FABP4 or FABP12 or FABP9 | - Closed in the default model.
MAR00247 | 9-heptadecylenic acid [cytosol] + ATP [cytosol] + H2O [cytosol] → 9-heptadecylenic acid [extracellular] + ADP [cytosol] + H+ [cytosol] + Pi [cytosol] | several | - | ABCA1 | - Closed in the default model.
MAR00412 | adrenic acid [extracellular] → adrenic acid [cytosol] | several | - | SLC27A6 or FABP3 or SLC27A1 or CD36 or SLC27A3 or FABP2 or FABP1 or FABP7 or FABP5 or SLC27A4 or FABP6 or FABP4 or FABP12 or FABP9 | -
MAR00415 | adrenic acid [cytosol] + ATP [cytosol] + H2O [cytosol] → ADP [cytosol] + adrenic acid [extracellular] + H+ [cytosol] + Pi [cytosol] | several | - | ABCA1 | - Closed in the default model.
MAR08944 | adrenic acid [extracellular] + Na+ [extracellular] → adrenic acid [cytosol] + Na+ [cytosol] | several | 6.2.1.- | SLC27A6 or SLC27A1 or SLC27A3 or SLC27A4 | - Closed in the default model.
MAR00312 | behenic acid [extracellular] → behenic acid [cytosol] | several | - | SLC27A6 or FABP3 or SLC27A1 or CD36 or SLC27A3 or FABP2 or FABP1 or FABP7 or FABP5 or SLC27A4 or FABP6 or FABP4 or FABP12 or FABP9 | -
MAR00317 | ATP [cytosol] + behenic acid [cytosol] + H2O [cytosol] → ADP [cytosol] + behenic acid [extracellular] + H+ [cytosol] + Pi [cytosol] | several | - | ABCA1 | - Closed in the default model.
MAR00340 | cerotic acid [extracellular] → cerotic acid [cytosol] | several | - | SLC27A6 or FABP3 or SLC27A1 or CD36 or SLC27A3 or FABP2 or FABP1 or FABP7 or FABP5 or SLC27A4 or FABP6 or FABP4 or FABP12 or FABP9 | -
MAR00343 | ATP [cytosol] + cerotic acid [cytosol] + H2O [cytosol] → ADP [cytosol] + cerotic acid [extracellular] + H+ [cytosol] + Pi [cytosol] | several | - | ABCA1 | - Closed in the default model.
MAR00322 | cis-cetoleic acid [extracellular] → cis-cetoleic acid [cytosol] | several | - | SLC27A6 or FABP3 or SLC27A1 or CD36 or SLC27A3 or FABP2 or FABP1 or FABP7 or FABP5 or SLC27A4 or FABP6 or FABP4 or FABP12 or FABP9 | - Closed in the default model.
MAR00325 | ATP [cytosol] + cis-cetoleic acid [cytosol] + H2O [cytosol] → ADP [cytosol] + cis-cetoleic acid [extracellular] + H+ [cytosol] + Pi [cytosol] | several | - | ABCA1 | -
MAR00318 | cis-erucic acid [extracellular] → cis-erucic acid [cytosol] | several | - | SLC27A6 or FABP3 or SLC27A1 or CD36 or SLC27A3 or FABP2 or FABP1 or FABP7 or FABP5 or SLC27A4 or FABP6 or FABP4 or FABP12 or FABP9 | -
MAR00321 | ATP [cytosol] + cis-erucic acid [cytosol] + H2O [cytosol] → ADP [cytosol] + cis-erucic acid [extracellular] + H+ [cytosol] + Pi [cytosol] | several | - | ABCA1 | - Closed in the default model.
MAR00292 | cis-gondoic acid [extracellular] → cis-gondoic acid [cytosol] | several | - | SLC27A6 or FABP3 or SLC27A1 or CD36 or SLC27A3 or FABP2 or FABP1 or FABP7 or FABP5 or SLC27A4 or FABP6 or FABP4 or FABP12 or FABP9 | - Closed in the default model.
MAR00295 | ATP [cytosol] + cis-gondoic acid [cytosol] + H2O [cytosol] → ADP [cytosol] + cis-gondoic acid [extracellular] + H+ [cytosol] + Pi [cytosol] | several | - | ABCA1 | -
MAR11577: Transport of 11-Cis-Eicosenoate, Active | ATP [cytosol] + cis-gondoic acid [extracellular] + H2O [cytosol] → ADP [cytosol] + cis-gondoic acid [cytosol] + H+ [cytosol] + Pi [cytosol] | several | - | SLC27A5 or SLC27A6 or SLC27A1 or SLC27A2 or SLC27A3 or SLC27A4 | 16868315, 17901542, 16357361, 17495600 Closed in the default model.
MAR00258 | cis-vaccenic acid [extracellular] → cis-vaccenic acid [cytosol] | several | - | SLC27A6 or FABP3 or SLC27A1 or CD36 or SLC27A3 or FABP2 or FABP1 or FABP7 or FABP5 or SLC27A4 or FABP6 or FABP4 or FABP12 or FABP9 | - Closed in the default model.
MAR00261 | ATP [cytosol] + cis-vaccenic acid [cytosol] + H2O [cytosol] → ADP [cytosol] + cis-vaccenic acid [extracellular] + H+ [cytosol] + Pi [cytosol] | several | - | ABCA1 | -
MAR00376 | DHA [extracellular] → DHA [cytosol] | several | - | SLC27A6 or FABP3 or SLC27A1 or CD36 or SLC27A3 or FABP2 or FABP1 or FABP7 or FABP5 or SLC27A4 or FABP6 or FABP4 or FABP12 or FABP9 | - Closed in the default model.
MAR00379 | ATP [cytosol] + DHA [cytosol] + H2O [cytosol] → ADP [cytosol] + DHA [extracellular] + H+ [cytosol] + Pi [cytosol] | several | - | ABCA1 | -
MAR08945 | DHA [extracellular] + Na+ [extracellular] → DHA [cytosol] + Na+ [cytosol] | several | 6.2.1.- | SLC27A6 or SLC27A1 or SLC27A3 or SLC27A4 | - Closed in the default model.
MAR00364 | DPA [extracellular] → DPA [cytosol] | several | - | SLC27A6 or FABP3 or SLC27A1 or CD36 or SLC27A3 or FABP2 or FABP1 or FABP7 or FABP5 or SLC27A4 or FABP6 or FABP4 or FABP12 or FABP9 | - Closed in the default model.
MAR00367 | ATP [cytosol] + DPA [cytosol] + H2O [cytosol] → ADP [cytosol] + DPA [extracellular] + H+ [cytosol] + Pi [cytosol] | several | - | ABCA1 | -
MAR00282 | eicosanoate [extracellular] → eicosanoate [cytosol] | several | - | SLC27A6 or FABP3 or SLC27A1 or CD36 or SLC27A3 or FABP2 or FABP1 or FABP7 or FABP5 or SLC27A4 or FABP6 or FABP4 or FABP12 or FABP9 | - Closed in the default model.
MAR00287 | ATP [cytosol] + eicosanoate [cytosol] + H2O [cytosol] → ADP [cytosol] + eicosanoate [extracellular] + H+ [cytosol] + Pi [cytosol] | several | - | ABCA1 | -
MAR08942 | eicosanoate [extracellular] + Na+ [extracellular] → eicosanoate [cytosol] + Na+ [cytosol] | several | 6.2.1.- | SLC27A6 or SLC27A1 or SLC27A3 or SLC27A4 | - Closed in the default model.
MAR07807: Uptake of Arachidate | ATP [cytosol] + CoA [cytosol] + eicosanoate [extracellular] → AMP [cytosol] + eicosanoyl-CoA [cytosol] + PPi [cytosol] | several | - | - | 10518211, 20086080, 12856180, 26635907 Closed in the default model.
MAR00075: Fatty Acid Intracellular Transport | eicosanoyl-CoA [cytosol] ⇌ eicosanoyl-CoA [peroxisome] | several | - | - | -
MAR00266 | elaidate [extracellular] → elaidate [cytosol] | several | - | SLC27A6 or FABP3 or SLC27A1 or CD36 or SLC27A3 or FABP2 or FABP1 or FABP7 or FABP5 or SLC27A4 or FABP6 or FABP4 or FABP12 or FABP9 | 12856180, 12883891, 11023036, 1554704, 18021224, 4553030, 793184, 8725559, 8781017, 12739169 Closed in the default model.
MAR00269 | ATP [cytosol] + elaidate [cytosol] + H2O [cytosol] → ADP [cytosol] + elaidate [extracellular] + H+ [cytosol] + Pi [cytosol] | several | - | ABCA1 | 16858612
MAR00360 | EPA [extracellular] → EPA [cytosol] | several | - | SLC27A6 or FABP3 or SLC27A1 or CD36 or SLC27A3 or FABP2 or FABP1 or FABP7 or FABP5 or SLC27A4 or FABP6 or FABP4 or FABP12 or FABP9 | - Closed in the default model.
MAR00363 | ATP [cytosol] + EPA [cytosol] + H2O [cytosol] → ADP [cytosol] + EPA [extracellular] + H+ [cytosol] + Pi [cytosol] | several | - | ABCA1 | -
MAR02575 | EPA [cytosol] ⇌ EPA [peroxisome] | several | - | - | -
MAR02564 | EPA [cytosol] ⇌ EPA [nucleus] | several | - | - | -
MAR02585 | EPA + H+ + NADPH + O2 → (18R)-HEPE + H2O + NADP+ | cytosol | 1.14.99.1 | PTGS2 or PTGS1 | -
MAR11792: Transport (ATP-Dependent) into Extracellular Space | (18R)-HEPE [cytosol] + ATP [cytosol] + H2O [cytosol] → ADP [cytosol] + H+ [cytosol] + Pi [cytosol] + (18R)-HEPE [extracellular] | several | 3.6.3.44 | ABCC1 or ABCC4 | 18353444, 23945567
MAR02569 | EPA [cytosol] ⇌ EPA [endoplasmic reticulum] | several | - | - | -
MAR00308 | henicosanoic acid [extracellular] → henicosanoic acid [cytosol] | several | - | SLC27A6 or FABP3 or SLC27A1 or CD36 or SLC27A3 or FABP2 or FABP1 or FABP7 or FABP5 or SLC27A4 or FABP6 or FABP4 or FABP12 or FABP9 | -
MAR00311 | ATP [cytosol] + H2O [cytosol] + henicosanoic acid [cytosol] → ADP [cytosol] + H+ [cytosol] + henicosanoic acid [extracellular] + Pi [cytosol] | several | - | ABCA1 | - Closed in the default model.
MAR00187 | lauric acid [extracellular] → lauric acid [cytosol] | several | - | SLC27A6 or FABP3 or SLC27A1 or CD36 or SLC27A3 or FABP2 or FABP1 or FABP7 or FABP5 or SLC27A4 or FABP6 or FABP4 or FABP12 or FABP9 | 12856180, 12883891, 11023036, 1554704, 18021224, 4553030, 793184, 8725559, 8781017, 12739169 Closed in the default model.
MAR00190 | ATP [cytosol] + H2O [cytosol] + lauric acid [cytosol] → ADP [cytosol] + H+ [cytosol] + lauric acid [extracellular] + Pi [cytosol] | several | - | CA12 or CA2 or CA9 or CA14 or CA6 or CA1 or NAE1 or CA3 or ABCA1 or AP1G1 or CA4 or CA7 or CA5B or CA5A or CA8 or CA13 | 16858612
MAR00330 | lignocerate [extracellular] → lignocerate [cytosol] | several | - | SLC27A6 or FABP3 or SLC27A1 or CD36 or SLC27A3 or FABP2 or FABP1 or FABP7 or FABP5 or SLC27A4 or FABP6 or FABP4 or FABP12 or FABP9 | 12856180, 12883891, 11023036, 1554704, 18021224, 4553030, 793184, 8725559, 8781017, 12739169 Closed in the default model.
MAR00335 | ATP [cytosol] + H2O [cytosol] + lignocerate [cytosol] → ADP [cytosol] + H+ [cytosol] + lignocerate [extracellular] + Pi [cytosol] | several | - | ABCA1 | 16858612 Closed in the default model.
MAR08946 | lignocerate [extracellular] + Na+ [extracellular] → lignocerate [cytosol] + Na+ [cytosol] | several | 6.2.1.- | SLC27A6 or SLC27A1 or SLC27A3 or SLC27A4 | - Closed in the default model.
MAR09894: Lignocerate Transport by FATP | ATP [cytosol] + CoA [cytosol] + lignocerate [extracellular] → AMP [cytosol] + PPi [cytosol] + tetracosanoyl-CoA [cytosol] | several | - | SLC27A1 or SLC27A2 | -
MAR03019 | tetracosanoyl-CoA [cytosol] ⇌ tetracosanoyl-CoA [peroxisome] | several | - | ABCD1 | -
MAR06596: Transport of Lignocericyl Coenzyme A from Cytosol to Peroxisome. | ATP [cytosol] + H2O [cytosol] + tetracosanoyl-CoA [cytosol] → ADP [cytosol] + H+ [cytosol] + Pi [cytosol] + tetracosanoyl-CoA [peroxisome] | several | - | ABCD1 and ABCD2 | 17039367, 11248239, 18854420 Closed in the default model.
MAR00396 | linoleate [extracellular] → linoleate [cytosol] | several | - | SLC27A6 or FABP3 or SLC27A1 or CD36 or SLC27A3 or FABP2 or FABP1 or FABP7 or FABP5 or SLC27A4 or FABP6 or FABP4 or FABP12 or FABP9 | 12883891, 12856180, 11023036, 1554704, 18021224, 4553030, 793184, 8725559, 8781017, 12739169 Closed in the default model.
MAR00399 | ATP [cytosol] + H2O [cytosol] + linoleate [cytosol] → ADP [cytosol] + H+ [cytosol] + linoleate [extracellular] + Pi [cytosol] | several | - | ABCA1 | 16858612
MAR07152: Uptake of Linoleic Acid | ATP [cytosol] + CoA [cytosol] + linoleate [extracellular] → AMP [cytosol] + linoleoyl-CoA [cytosol] + PPi [cytosol] | several | - | SLC27A4 | 10518211, 20086080, 12856180, 26635907 Closed in the default model.
MAR03013 | ATP [cytosol] + H2O [cytosol] + linoleoyl-CoA [cytosol] → ADP [cytosol] + H+ [cytosol] + linoleoyl-CoA [peroxisome] + Pi [cytosol] | several | - | IDH3G or PDZD4 or ABCD1 or SLC6A8 or PNCK or DUSP9 or SSR4 or SRPK3 or BCAP31 or PLXNB3 or L1CAM | 18619829
MAR02331: Transport Reaction | linoleoyl-CoA [cytosol] ⇌ linoleoyl-CoA [endoplasmic reticulum] | several | 2.3.1.15 | - | 17466261
MAR00236 | margaric acid [extracellular] → margaric acid [cytosol] | several | - | SLC27A6 or FABP3 or SLC27A1 or CD36 or SLC27A3 or FABP2 or FABP1 or FABP7 or FABP5 or SLC27A4 or FABP6 or FABP4 or FABP12 or FABP9 | -
MAR00239 | ATP [cytosol] + H2O [cytosol] + margaric acid [cytosol] → ADP [cytosol] + H+ [cytosol] + margaric acid [extracellular] + Pi [cytosol] | several | - | ABCA1 | - Closed in the default model.
MAR00304 | mead acid [extracellular] → mead acid [cytosol] | several | - | SLC27A6 or FABP3 or SLC27A1 or CD36 or SLC27A3 or FABP2 or FABP1 or FABP7 or FABP5 or SLC27A4 or FABP6 or FABP4 or FABP12 or FABP9 | -
MAR00307 | ATP [cytosol] + H2O [cytosol] + mead acid [cytosol] → ADP [cytosol] + H+ [cytosol] + mead acid [extracellular] + Pi [cytosol] | several | - | ABCA1 | - Closed in the default model.
MAR00195 | myristic acid [extracellular] → myristic acid [cytosol] | several | - | SLC27A6 or FABP3 or SLC27A1 or CD36 or SLC27A3 or FABP2 or FABP1 or FABP7 or FABP5 or SLC27A4 or FABP6 or FABP4 or FABP12 or FABP9 | 12856180, 12883891, 11023036, 1554704, 18021224, 4553030, 793184, 8725559, 8781017, 12739169 Closed in the default model.
MAR00198 | ATP [cytosol] + H2O [cytosol] + myristic acid [cytosol] → ADP [cytosol] + H+ [cytosol] + myristic acid [extracellular] + Pi [cytosol] | several | - | ABCA1 | 16858612
MAR08996: Uptake of Hexadecanoate | ATP [cytosol] + CoA [cytosol] + myristic acid [extracellular] → AMP [cytosol] + myristoyl-CoA [cytosol] + PPi [cytosol] | several | - | - | 10518211, 20086080, 12856180, 26635907 Closed in the default model.
MAR00017 | SMCFA-blood-pool → 0.125 butyrate + 0.125 decanoic acid + 0.125 heptylic acid + 0.125 hexanoic acid + 0.125 nonanoic acid + 0.125 octanoic acid + 0.125 undecylic acid + 0.125 valeric acid | extracellular | - | - | - Closed in the default model.
MAR00179 | decanoic acid [extracellular] ⇌ decanoic acid [cytosol] | several | - | SLC27A6 or FABP3 or SLC27A1 or CD36 or SLC27A3 or FABP2 or FABP1 or FABP7 or FABP5 or SLC27A4 or FABP6 or FABP4 or FABP12 or FABP9 | 12856180, 12883891, 11023036, 1554704, 18021224, 4553030, 793184, 8725559, 8781017, 12739169
MAR02386: ATP-Binding Cassette (ABC) Tcdb:3.A.1.211.1 | ATP [cytosol] + decanoic acid [cytosol] + H2O [cytosol] → ADP [cytosol] + decanoic acid [extracellular] + H+ [cytosol] + Pi [cytosol] | several | 1.3.1.27 | ABCA1 | 16858612 Closed in the default model.
MAR00170 | heptylic acid [extracellular] → heptylic acid [cytosol] | several | - | SLC27A6 or FABP3 or SLC27A1 or CD36 or SLC27A3 or FABP2 or FABP1 or FABP7 or FABP5 or SLC27A4 or FABP6 or FABP4 or FABP12 or FABP9 | - Closed in the default model.
MAR00167 | hexanoic acid [extracellular] ⇌ hexanoic acid [cytosol] | several | - | SLC27A6 or FABP3 or SLC27A1 or CD36 or SLC27A3 or FABP2 or FABP1 or FABP7 or FABP5 or SLC27A4 or FABP6 or FABP4 or FABP12 or FABP9 | -
MAR00176 | nonanoic acid [extracellular] ⇌ nonanoic acid [cytosol] | several | - | SLC27A6 or FABP3 or SLC27A1 or CD36 or SLC27A3 or FABP2 or FABP1 or FABP7 or FABP5 or SLC27A4 or FABP6 or FABP4 or FABP12 or FABP9 | -
MAR00173 | octanoic acid [extracellular] ⇌ octanoic acid [cytosol] | several | - | SLC27A6 or FABP3 or SLC27A1 or CD36 or SLC27A3 or FABP2 or FABP1 or FABP7 or FABP5 or SLC27A4 or FABP6 or FABP4 or FABP12 or FABP9 | -
MAR00183 | undecylic acid [extracellular] → undecylic acid [cytosol] | several | - | SLC27A6 or FABP3 or SLC27A1 or CD36 or SLC27A3 or FABP2 or FABP1 or FABP7 or FABP5 or SLC27A4 or FABP6 or FABP4 or FABP12 or FABP9 | - Closed in the default model.
MAR00164 | valeric acid [extracellular] ⇌ valeric acid [cytosol] | several | - | SLC27A6 or FABP3 or SLC27A1 or CD36 or SLC27A3 or FABP2 or FABP1 or FABP7 or FABP5 or SLC27A4 or FABP6 or FABP4 or FABP12 or FABP9 | -
MAR00440 | phytanic acid [extracellular] → phytanic acid [cytosol] | several | - | - | -
MAR03478 | phytanic acid [cytosol] → phytanic acid [peroxisome] | several | - | - | -
MAR00470 | ATP [cytosol] + bile-PC pool [cytosol] + H2O [cytosol] → ADP [cytosol] + bile-PC pool [extracellular] + H+ [cytosol] + Pi [cytosol] | several | - | ABCB4 | 12663868, 16622704, 17404808 Closed in the default model.
MAR00770 | glucosylceramide pool [cytosol] ⇌ glucosylceramide pool [extracellular] | several | - | GLTP | -
MAR12055: Endocytosis of Glucosylceramide | ATP [Golgi apparatus] + glucosylceramide pool [extracellular] + H2O [Golgi apparatus] → ADP [Golgi apparatus] + glucosylceramide pool [Golgi apparatus] + H+ [Golgi apparatus] + Pi [Golgi apparatus] | several | - | - | - Closed in the default model.